One subsystem of SRR9220375.asm1 (Gibbons-Lab/2021_microbiome_course_data), a genome-scale metabolic model of an organism or community that the file does not name: 238 reactions and 293 genes (part 1 of 2).
The model file names no subsystems; reactions are grouped by the subsystem or pathway that their identifiers have in BiGG, VMH, KEGG or MetaCyc, so a group may be only a fragment of its pathway.

1. 2  hydroxymethyl phenol transport inout via proton symport
   2 Hydroxymethyl phenol [extracellular space] + H+ [extracellular space] <=> 2 Hydroxymethyl phenol [cytosol] + H+ [cytosol]

2. 2 Phosphoglycolate transport inout via proton symport
   2-Phosphoglycolate [extracellular space] + H+ [extracellular space] <=> 2-Phosphoglycolate [cytosol] + H+ [cytosol]

3. 3 methylbutanoic acid transport H symport
   3 methylbutanoic acid [cytosol] + H+ [cytosol] <=> 3 methylbutanoic acid [extracellular space] + H+ [extracellular space]

4. MNXR68734
   4-Hydroxy-benzyl alcohol [extracellular space] <=> 4-Hydroxy-benzyl alcohol [cytosol]

5. Trans-4-Hydroxy-L-proline transport (transport mechanism unknown - evidence from biolog data)
   Trans 4 Hydroxy L proline [extracellular space] <=> Trans 4 Hydroxy L proline [cytosol]

6. 4-hydroxy-L-threonine transport
   4-Hydroxy-L-threonine [extracellular space] <=> 4-Hydroxy-L-threonine [periplasm]
   Genes: k141_1320_227 or k141_1592_10 or k141_368_11 or k141_770_17

7. N-Acetyl-D-glucosamine transport via PEP:Pyr PTS
   N-Acetyl-D-glucosamine [extracellular space] + Phosphoenolpyruvate [cytosol] => N-Acetyl-D-glucosamine 6-phosphate [cytosol] + Pyruvate [cytosol]
   Genes: k141_203_190 or k141_550_169 or (k141_1592_263 and k141_550_169) or (k141_1374_65 and k141_1592_263 and k141_550_169)

8. Galactose transport via PTS
   D-Galactose [extracellular space] + Phosphoenolpyruvate [cytosol] <=> D-Galactose 6-phosphate [cytosol] + Pyruvate [cytosol]
   Genes: k141_1206_238 and k141_1206_239 and k141_550_169

9. Lactose transport via PEP:Pyr PTS
   Lactose [extracellular space] + Phosphoenolpyruvate [cytosol] <=> Lactose-6-phosphate [cytosol] + Pyruvate [cytosol]
   Genes: k141_1206_238 and k141_1206_239

10. Adenosine transport in via proton symport
   Adenosine [extracellular space] + H+ [extracellular space] => Adenosine [cytosol] + H+ [cytosol]
   Genes: k141_770_71

11. Dipeptide transport via ABC system ala-gln
   Ala-Gln [extracellular space] + ATP [cytosol] + H2O [cytosol] => ADP [cytosol] + Ala-Gln [cytosol] + H+ [cytosol] + Phosphate [cytosol]
   Genes: k141_1206_98

12. Dipeptide transport via ABC system ala-gly
   L-alanylglycine [extracellular space] + ATP [cytosol] + H2O [cytosol] => ADP [cytosol] + L-alanylglycine [cytosol] + H+ [cytosol] + Phosphate [cytosol]
   Genes: k141_1206_98

13. Dipeptide transport via ABC system ala-his
   Ala-His [extracellular space] + ATP [cytosol] + H2O [cytosol] => ADP [cytosol] + Ala-His [cytosol] + H+ [cytosol] + Phosphate [cytosol]
   Genes: k141_1206_98

14. Dipeptide transport via ABC system ala-leu
   Ala-Leu [extracellular space] + ATP [cytosol] + H2O [cytosol] => ADP [cytosol] + Ala-Leu [cytosol] + H+ [cytosol] + Phosphate [cytosol]
   Genes: k141_1206_98

15. Dipeptide transport via ABC system ala-thr
   Ala-L-Thr-L [extracellular space] + ATP [cytosol] + H2O [cytosol] => ADP [cytosol] + Ala-L-Thr-L [cytosol] + H+ [cytosol] + Phosphate [cytosol]
   Genes: k141_1206_98

16. L-alanine transport via ABC system
   L-Alanine [extracellular space] + ATP [cytosol] + H2O [cytosol] => ADP [cytosol] + L-Alanine [cytosol] + H+ [cytosol] + Phosphate [cytosol]
   Genes: k141_1592_134 or k141_239_2 or k141_606_110 or k141_606_111 or (k141_229_72 and k141_229_73 and k141_229_74 and k141_229_75)

17. Arbutin transport via PEPPyr PTS
   Arbutin [extracellular space] + Phosphoenolpyruvate [cytosol] => Arbutin 6-phosphate [cytosol] + Pyruvate [cytosol]
   Genes: k141_550_169 or (k141_203_190 and k141_550_169)

18. L-arabinose transport via proton symport
   L-Arabinose [extracellular space] + H+ [extracellular space] => L-Arabinose [cytosol] + H+ [cytosol]
   Genes: k141_1668_4 or k141_31_1

19. L-ascorbate transport via PEP:Pyr PTS
   L-Ascorbate [extracellular space] + Phosphoenolpyruvate [cytosol] => L-ascorbate-6-phosphate [cytosol] + Pyruvate [cytosol]
   Genes: k141_1334_42 and k141_550_169

20. L asparagine reversible transport via proton symport
   L-Asparagine [extracellular space] + H+ [extracellular space] => L-Asparagine [cytosol] + H+ [cytosol]
   Genes: k141_1073_114 or k141_770_78 or k141_957_26

21. L-aspartate transport via ABC system, EC 3.6.3.21
   L-Aspartate [extracellular space] + ATP [cytosol] + H2O [cytosol] => ADP [cytosol] + L-Aspartate [cytosol] + H+ [cytosol] + Phosphate [cytosol]
   Genes: k141_1592_134 or k141_239_2 or k141_606_110 or k141_606_111 or (k141_606_110 and k141_606_111) or (k141_1592_277 and k141_1592_278 and k141_1592_279 and k141_972_270)

22. L aspartate reversible transport via proton symport
   L-Aspartate [extracellular space] + H+ [extracellular space] => L-Aspartate [cytosol] + H+ [cytosol]
   Genes: k141_1073_114 or k141_203_114 or k141_770_78 or k141_925_57 or k141_957_26

23. Beta Alanine transport in via proton symport
   Beta-Alanine [extracellular space] + H+ [extracellular space] => Beta-Alanine [cytosol] + H+ [cytosol]
   Genes: k141_695_314

24. Biotin ABC transporter
   ATP [cytosol] + Biotin [extracellular space] + H2O [cytosol] => ADP [cytosol] + Biotin [cytosol] + H+ [cytosol] + Phosphate [cytosol]
   Genes: k141_695_42

25. Butanesulfonate transport via ABC system
   ATP [cytosol] + Butanesulfonate [extracellular space] + H2O [cytosol] => ADP [cytosol] + Butanesulfonate [cytosol] + H+ [cytosol] + Phosphate [cytosol]
   Genes: k141_1320_134 and k141_368_553

26. Calcium efflux  via ABC system, EC 3.6.3.8
   ATP [cytosol] + Calcium [cytosol] + H2O [cytosol] => ADP [cytosol] + Calcium [extracellular space] + H+ [cytosol] + Phosphate [cytosol]
   Genes: k141_285_1

27. Calcium transport inout via proton antiporter
   Calcium [cytosol] + H+ [extracellular space] => Calcium [extracellular space] + H+ [cytosol]
   Genes: k141_368_219

28. Cytochrome c peroxidase
   2 Ferrocytochrome c C42H53FeN8O6S2 [cytosol] + Hydrogen peroxide [periplasm] => 2 Ferricytochrome c C42H52FeN8O6S2 [cytosol] + 2 H2O [periplasm]
   Genes: k141_105_2

29. Cadmium transport out via ABC system, EC 3.6.3.3, 3.6.3.46
   ATP [cytosol] + Cadmium [cytosol] + H2O [cytosol] => ADP [cytosol] + Cadmium [extracellular space] + H+ [cytosol] + Phosphate [cytosol]
   Genes: k141_1320_17 or k141_229_58 or k141_500_1

30. Cellobiose transport via ATP transporter
   ATP [cytosol] + Cellobiose [extracellular space] + H2O [cytosol] => ADP [cytosol] + Cellobiose [cytosol] + H+ [cytosol] + Phosphate [cytosol]
   Genes: k141_239_2 or (k141_368_188 and k141_368_58)

31. Choline sulfate transport in via ABC system
   ATP [cytosol] + Choline sulfate [extracellular space] + H2O [cytosol] => ADP [cytosol] + Choline sulfate [cytosol] + H+ [cytosol] + Phosphate [cytosol]
   Genes: k141_770_104 and k141_770_105

32. L-carnitine transport via ABC system
   ATP [cytosol] + L-Carnitine [extracellular space] + H2O [cytosol] => ADP [cytosol] + L-Carnitine [cytosol] + H+ [cytosol] + Phosphate [cytosol]
   Genes: (k141_695_299 and k141_770_104) or (k141_770_104 and k141_770_105)

33. Cytosine transport in via proton symport
   Cytosine [extracellular space] + H+ [extracellular space] => Cytosine [cytosol] + H+ [cytosol]
   Genes: k141_1320_153

34. Crotonobetaine transport in via ABC system
   ATP [cytosol] + Crotonobetaine [extracellular space] + H2O [cytosol] => ADP [cytosol] + Crotonobetaine [cytosol] + H+ [cytosol] + Phosphate [cytosol]
   Genes: k141_770_104 or (k141_770_104 and k141_770_105)

35. L-cysteine transport via ABC system, EC 3.6.3.21
   ATP [cytosol] + L-Cysteine [extracellular space] + H2O [cytosol] => ADP [cytosol] + L-Cysteine [cytosol] + H+ [cytosol] + Phosphate [cytosol]
   Genes: k141_1592_134 or k141_239_2 or k141_606_110 or k141_606_111 or (k141_550_71 and k141_606_111)

36. Cytidine transport in via proton symport
   Cytidine [extracellular space] + H+ [extracellular space] => Cytidine [cytosol] + H+ [cytosol]
   Genes: k141_550_152 or k141_770_71

37. Major Facilitator(MFS) TCDB:2.A.1.14.6
   Chloride [extracellular space] <=> Chloride [cytosol]
   Genes: k141_334_4

38. D-alanine transport via proton symport
   D-Alanine [extracellular space] + H+ [extracellular space] => D-Alanine [cytosol] + H+ [cytosol]
   Genes: k141_1073_40 or k141_1374_30 or k141_991_2

39. Dodecanoate transport via proton symport
   Dodecanoate (n-C12:0) [periplasm] + H+ [periplasm] => Dodecanoate (n-C12:0) [cytosol] + H+ [cytosol]
   Genes: k141_550_111

40. Dihydroxyacetone transport via facilitated diffusion
   Dihydroxyacetone [extracellular space] <=> Dihydroxyacetone [cytosol]
   Genes: k141_685_72

41. Dipeptide transport via ABC system  ala asp
   Ala L asp L [extracellular space] + ATP [cytosol] + H2O [cytosol] => ADP [cytosol] + Ala L asp L [cytosol] + H+ [cytosol] + Phosphate [cytosol]
   Genes: k141_1206_98 or (k141_368_185 and k141_368_186 and k141_368_187 and k141_368_28)

42. Dipeptide transport via ABC system  gly glu
   ATP [cytosol] + Gly glu L [extracellular space] + H2O [cytosol] => ADP [cytosol] + Gly glu L [cytosol] + H+ [cytosol] + Phosphate [cytosol]
   Genes: k141_1206_98 or (k141_368_185 and k141_368_186 and k141_368_187 and k141_368_28)

43. Dipeptide transport via ABC system  met ala
   ATP [cytosol] + H2O [cytosol] + Met L ala L C8H16N2O3S [extracellular space] => ADP [cytosol] + H+ [cytosol] + Met L ala L C8H16N2O3S [cytosol] + Phosphate [cytosol]
   Genes: k141_1206_98 or (k141_368_185 and k141_368_186 and k141_368_187 and k141_368_28)

44. Dipeptide transport via ABC system  gly asp
   ATP [cytosol] + Gly asp L [extracellular space] + H2O [cytosol] => ADP [cytosol] + Gly asp L [cytosol] + H+ [cytosol] + Phosphate [cytosol]
   Genes: k141_1206_98 or (k141_368_185 and k141_368_186 and k141_368_187 and k141_368_28)

45. Dipeptide transport via ABC system  gly pro L
   ATP [cytosol] + Gly pro L C7H12N2O3 [extracellular space] + H2O [cytosol] => ADP [cytosol] + Gly pro L C7H12N2O3 [cytosol] + H+ [cytosol] + Phosphate [cytosol]
   Genes: k141_1206_98 or (k141_368_185 and k141_368_186 and k141_368_187 and k141_368_28)

46. Dipeptide transport via ABC system  cgly
   ATP [cytosol] + Cys Gly [extracellular space] + H2O [cytosol] => ADP [cytosol] + Cys Gly [cytosol] + H+ [cytosol] + Phosphate [cytosol]
   Genes: k141_1206_98 or (k141_368_185 and k141_368_186 and k141_368_187 and k141_368_28)

47. Dipeptide transport via ABC system  ala glu
   Ala L glu L [extracellular space] + ATP [cytosol] + H2O [cytosol] => ADP [cytosol] + Ala L glu L [cytosol] + H+ [cytosol] + Phosphate [cytosol]
   Genes: k141_1206_98 or (k141_368_185 and k141_368_186 and k141_368_187 and k141_368_28)

48. Dipeptide transport via ABC system  gly asn
   ATP [cytosol] + Gly asn L [extracellular space] + H2O [cytosol] => ADP [cytosol] + Gly asn L [cytosol] + H+ [cytosol] + Phosphate [cytosol]
   Genes: k141_1206_98 or (k141_368_185 and k141_368_186 and k141_368_187 and k141_368_28)

49. 5-Deoxy-D-ribose transport by diffusion
   5'-deoxyribose [cytosol] => 5'-deoxyribose [extracellular space]

50. S-methyl-5-thio-D-ribose 1-phosphate transport via diffusion
   5-Methylthio-5-deoxy-D-ribulose 1-phosphate [cytosol] => 5-Methylthio-5-deoxy-D-ribulose 1-phosphate [extracellular space]

51. D-serine transport via proton symport
   H+ [extracellular space] + D-Serine [extracellular space] => H+ [cytosol] + D-Serine [cytosol]
   Genes: k141_1073_40 or k141_1374_30 or k141_991_2

52. 1-deoxy-d-xyluose transport
   1-deoxy-D-xylulose [extracellular space] <=> 1-deoxy-D-xylulose [periplasm]
   Genes: k141_1320_227 or k141_1592_10 or k141_368_11 or k141_770_17

53. Ethanolamine transport inout via proton symport
   Ethanolamine [extracellular space] + H+ [extracellular space] => Ethanolamine [cytosol] + H+ [cytosol]
   Genes: k141_550_193

54. Ethanesulfonate transport via ABC system
   ATP [cytosol] + Ethanesulfonate [extracellular space] + H2O [cytosol] => ADP [cytosol] + Ethanesulfonate [cytosol] + H+ [cytosol] + Phosphate [cytosol]
   Genes: k141_1320_134 and k141_368_553

55. Iron (II) transport via ABC system
   ATP [cytosol] + Fe2+ [extracellular space] + H2O [cytosol] => ADP [cytosol] + Fe2+ [cytosol] + H+ [cytosol] + Phosphate [cytosol]
   Genes: k141_458_2 or k141_972_40 or (k141_1592_339 and k141_972_38) or (k141_1592_339 and k141_1592_341 and k141_972_38) or (k141_1592_341 and k141_859_10 and k141_859_11 and k141_859_12)

56. Iron transport from ferric-dicitrate via ABC system
   ATP [cytosol] + Fe(III)dicitrate [extracellular space] + H2O [cytosol] => ADP [cytosol] + 2 Citrate [cytosol] + Iron (Fe3+) [cytosol] + H+ [cytosol] + Phosphate [cytosol]
   Genes: k141_1592_339 and k141_972_38

57. Ferric iron uptake, plasma membrane
   Iron (Fe3+) [extracellular space] <=> Iron (Fe3+) [cytosol]
   Genes: (k141_1430_18 and k141_368_486) or (k141_368_485 and k141_368_486)

58. Iron (III) transport via ABC system, EC 3.6.3.30
   ATP [cytosol] + Iron (Fe3+) [extracellular space] + H2O [cytosol] => ADP [cytosol] + Iron (Fe3+) [cytosol] + H+ [cytosol] + Phosphate [cytosol]
   Genes: k141_156_10 or k141_1592_341 or k141_229_13 or k141_368_271 or k141_899_4 or (k141_156_10 and k141_156_9) or (k141_156_10 and k141_229_13) or (k141_156_10 and k141_368_272) or (k141_156_9 and k141_368_271) or (k141_229_13 and k141_368_271) or (k141_368_271 and k141_368_272) or (k141_156_10 and k141_156_9 and k141_229_13) or (k141_156_10 and k141_156_9 and k141_368_272) or (k141_156_9 and k141_229_13 and k141_368_271) or (k141_156_9 and k141_368_271 and k141_368_272)

59. Iron  III  dicitrate transport via ABC system
   ATP [cytosol] + 2 Citrate [extracellular space] + Iron (Fe3+) [extracellular space] + H2O [cytosol] => ADP [cytosol] + 2 Citrate [cytosol] + Iron (Fe3+) [cytosol] + H+ [cytosol] + Phosphate [cytosol]
   Genes: k141_859_13 or (k141_156_10 and k141_156_11) or (k141_156_10 and k141_229_13) or (k141_368_271 and k141_368_272) or (k141_1592_339 and k141_859_10 and k141_859_12)

60. Formate transport in via proton symport
   Formate [extracellular space] + H+ [extracellular space] => Formate [cytosol] + H+ [cytosol]
   Genes: k141_1592_35

61. D-fructose transport via PEP:Pyr PTS
   D-Fructose [extracellular space] + Phosphoenolpyruvate [cytosol] => D-Fructose 1-phosphate [cytosol] + Pyruvate [cytosol]
   Genes: k141_1334_42 or k141_770_67 or k141_972_141 or (k141_1206_315 and k141_550_169) or (k141_1206_316 and k141_550_169) or (k141_1206_317 and k141_550_169) or (k141_1206_317 and k141_972_139) or (k141_1592_207 and k141_550_169) or (k141_550_169 and k141_770_67) or (k141_685_95 and k141_685_96) or (k141_1206_317 and k141_925_129 and k141_972_138) or (k141_1206_317 and k141_925_130 and k141_972_139) or (k141_1206_315 and k141_1206_316 and k141_1206_317 and k141_550_169) or (k141_1206_315 and k141_1206_317 and k141_925_130 and k141_972_139)

62. D-fructose transport in via proton symport (periplasm)
   D-Fructose [periplasm] + H+ [periplasm] => D-Fructose [cytosol] + H+ [cytosol]
   Genes: k141_31_1

63. Fumarate reversible transport via symport
   Fumarate [extracellular space] + H+ [extracellular space] => Fumarate [cytosol] + H+ [cytosol]
   Genes: k141_105_12 or k141_1592_173

64. D-galactonate transport via proton symport, reversible
   D-Galactonate [extracellular space] + H+ [extracellular space] => D-Galactonate [cytosol] + H+ [cytosol]
   Genes: k141_972_132

65. Galactarate transport in via proton symport
   D Galactarate [extracellular space] + H+ [extracellular space] => D Galactarate [cytosol] + H+ [cytosol]
   Genes: k141_695_188

66. Galactomannan transport via ABC system
   ATP [cytosol] + Galactomannan(n=4 repeat units mannose, alpha-1,4 man) [extracellular space] + H2O [cytosol] => ADP [cytosol] + Galactomannan(n=4 repeat units mannose, alpha-1,4 man) [cytosol] + H+ [cytosol] + Phosphate [cytosol]
   Genes: k141_203_3 and k141_368_185 and k141_368_186 and k141_368_187 and k141_368_188

67. Galactomannan transport via ABC system
   ATP [cytosol] + Galactomannan(n=6 repeat units mannose, alpha-1,4 man) [extracellular space] + H2O [cytosol] => ADP [cytosol] + Galactomannan(n=6 repeat units mannose, alpha-1,4 man) [cytosol] + H+ [cytosol] + Phosphate [cytosol]
   Genes: k141_203_3 and k141_368_185 and k141_368_186 and k141_368_187 and k141_368_188

68. Galactitol transport via PEP:Pyr PTS
   Galactitol [extracellular space] + Phosphoenolpyruvate [cytosol] => Galactitol 1-phosphate [cytosol] + Pyruvate [cytosol]
   Genes: k141_550_169 or (k141_229_41 and k141_550_169) or (k141_229_41 and k141_770_142) or (k141_229_41 and k141_229_43 and k141_770_142)

69. D-galacturonate transport via proton symport, reversible
   D-Galacturonate [extracellular space] + H+ [extracellular space] => D-Galacturonate [cytosol] + H+ [cytosol]
   Genes: k141_972_132

70. D-galactose transport via ABC system, EC 3.6.3.17
   ATP [cytosol] + D-Galactose [extracellular space] + H2O [cytosol] => ADP [cytosol] + D-Galactose [cytosol] + H+ [cytosol] + Phosphate [cytosol]
   Genes: k141_770_84 or (k141_925_115 and k141_925_116 and k141_925_117)

71. D galactose transport in via proton symport
   D-Galactose [extracellular space] + H+ [extracellular space] => D-Galactose [cytosol] + H+ [cytosol]
   Genes: k141_1155_3 or k141_1206_277 or k141_1531_55 or k141_1531_79 or k141_31_1 or k141_695_109 or k141_695_176

72. D-glucosamine transport via PEP:Pyr PTS
   D-Glucosamine [extracellular space] + Phosphoenolpyruvate [cytosol] => D-Glucosamine 6-phosphate [cytosol] + Pyruvate [cytosol]
   Genes: k141_203_190 or k141_550_169 or (k141_1592_263 and k141_550_169)

73. Gamma butyrobetaine transport in via ABC system
   ATP [cytosol] + Gamma-butyrobetaine [extracellular space] + H2O [cytosol] => ADP [cytosol] + Gamma-butyrobetaine [cytosol] + H+ [cytosol] + Phosphate [cytosol]
   Genes: k141_770_104 and k141_770_105

74. D-gluconate transport via proton symport, reversible
   D-Gluconate [extracellular space] + H+ [extracellular space] => D-Gluconate [cytosol] + H+ [cytosol]
   Genes: k141_229_110 or k141_552_5 or k141_695_237

75. D-glucuronate transport via proton symport, reversible
   D-Glucuronate [extracellular space] + H+ [extracellular space] => D-Glucuronate [cytosol] + H+ [cytosol]
   Genes: k141_695_207 or k141_972_132

76. D-glucose transport via ABC system, EC 3.6.3.17
   ATP [cytosol] + D-Glucose [extracellular space] + H2O [cytosol] => ADP [cytosol] + D-Glucose [cytosol] + H+ [cytosol] + Phosphate [cytosol]
   Genes: k141_368_46 or (k141_368_40 and k141_368_46) or (k141_229_77 and k141_229_79 and k141_925_117) or (k141_925_115 and k141_925_116 and k141_925_117)

77. D-glucose transport via PEP:Pyr PTS
   D-Glucose [extracellular space] + Phosphoenolpyruvate [cytosol] => D-Glucose 6-phosphate [cytosol] + Pyruvate [cytosol]
   Genes: k141_203_190 or k141_695_203 or (k141_1206_315 and k141_550_169) or (k141_1206_316 and k141_550_169) or (k141_1206_317 and k141_550_169) or (k141_1374_65 and k141_550_169) or (k141_550_170 and k141_695_136) or (k141_1334_35 and k141_1374_65 and k141_550_169)

78. L-glutamine transport via ABC system, EC 3.6.3.21
   ATP [cytosol] + L-Glutamine [extracellular space] + H2O [cytosol] => ADP [cytosol] + L-Glutamine [cytosol] + H+ [cytosol] + Phosphate [cytosol]
   Genes: k141_144_3 or k141_1592_134 or k141_239_2 or k141_606_110 or k141_606_111 or (k141_1592_132 and k141_1633_1) or (k141_1592_133 and k141_1592_134) or (k141_1592_281 and k141_550_73) or (k141_1592_134 and k141_606_111 and k141_606_113) or (k141_1592_132 and k141_1592_133 and k141_606_111 and k141_972_270)

79. Glucan transport via ATP transporter
   ATP [cytosol] + Beta-1,3/1,4-glucan (Barley, n=6, Glc beta1->3,4 Glc) [extracellular space] + H2O [cytosol] => ADP [cytosol] + Beta-1,3/1,4-glucan (Barley, n=6, Glc beta1->3,4 Glc) [cytosol] + H+ [cytosol] + Phosphate [cytosol]
   Genes: k141_770_54

80. Glucan transport via ATP transporter
   ATP [cytosol] + Beta-1,3/1,4-glucan (Barley, n=4, Glc beta1->3,4 Glc) [extracellular space] + H2O [cytosol] => ADP [cytosol] + Beta-1,3/1,4-glucan (Barley, n=4, Glc beta1->3,4 Glc) [cytosol] + H+ [cytosol] + Phosphate [cytosol]
   Genes: k141_770_54

81. L-glutamate transport via ABC system, EC 3.6.3.21
   ATP [cytosol] + L-Glutamate [extracellular space] + H2O [cytosol] => ADP [cytosol] + L-Glutamate [cytosol] + H+ [cytosol] + Phosphate [cytosol]
   Genes: k141_1592_134 or k141_239_2 or k141_606_110 or k141_606_111 or (k141_1592_133 and k141_1592_134) or (k141_606_110 and k141_606_111) or (k141_1592_277 and k141_1592_278 and k141_1592_279 and k141_972_270)

82. L glutamate transport via proton symport  reversible
   L-Glutamate [extracellular space] + H+ [extracellular space] => L-Glutamate [cytosol] + H+ [cytosol]
   Genes: k141_1206_277 or k141_203_114 or k141_770_78 or k141_925_57

83. Na+/glutamate symport
   L-Glutamate [extracellular space] + Sodium [extracellular space] => L-Glutamate [cytosol] + Sodium [cytosol]
   Genes: k141_1206_232 or k141_203_114 or k141_925_57

84. Glycerol 3 phosphate transport in via proton symport
   Glycerol 3-phosphate [extracellular space] + H+ [extracellular space] => Glycerol 3-phosphate [cytosol] + H+ [cytosol]
   Genes: k141_550_7

85. Glycine betaine transport via ABC system
   ATP [cytosol] + Glycine betaine [extracellular space] + H2O [cytosol] => ADP [cytosol] + Glycine betaine [cytosol] + H+ [cytosol] + Phosphate [cytosol]
   Genes: k141_770_104 or (k141_1052_2 and k141_695_300) or (k141_695_299 and k141_770_104) or (k141_770_102 and k141_770_104) or (k141_770_104 and k141_770_105) or (k141_1052_1 and k141_1052_2 and k141_695_300) or (k141_695_300 and k141_770_102 and k141_770_104)

86. Glycine betaine transport via proton symport, reversible
   Glycine betaine [extracellular space] + H+ [extracellular space] => Glycine betaine [cytosol] + H+ [cytosol]
   Genes: k141_1334_53

87. Sn-Glycerol 3-phosphate transport via ABC system, EC 3.6.3.20
   ATP [cytosol] + Glycerol 3-phosphate [extracellular space] + H2O [cytosol] => ADP [cytosol] + Glycerol 3-phosphate [cytosol] + H+ [cytosol] + Phosphate [cytosol]
   Genes: (k141_229_76 and k141_229_77) or (k141_229_78 and k141_229_79)

88. Glycerol-3-phosphate : phosphate antiporter
   Glycerol 3-phosphate [extracellular space] + Phosphate [cytosol] => Glycerol 3-phosphate [cytosol] + Phosphate [extracellular space]
   Genes: k141_203_138 or k141_203_160 or k141_550_7

89. Gly-Cys ABC transporters
   ATP [cytosol] + Gly-Cys [extracellular space] + H2O [cytosol] => ADP [cytosol] + Gly-Cys [cytosol] + Phosphate [cytosol]
   Genes: k141_1206_98

90. Dipeptide transport via ABC system gly-gln
   ATP [cytosol] + Gly-Gln [extracellular space] + H2O [cytosol] => ADP [cytosol] + Gly-Gln [cytosol] + H+ [cytosol] + Phosphate [cytosol]
   Genes: k141_1206_98

91. Tripeptide transport
   ATP [cytosol] + Glycine-glycine-glutamine tripeptide [extracellular space] + H2O [cytosol] => ADP [cytosol] + Glycine-glycine-glutamine tripeptide [cytosol] + H+ [cytosol] + Phosphate [cytosol]
   Genes: k141_1206_98

92. Gly-Leu ABC transporters
   ATP [cytosol] + Gly-Leu [extracellular space] + H2O [cytosol] => ADP [cytosol] + Gly-Leu [cytosol] + Phosphate [cytosol]
   Genes: k141_1206_98

93. Dipeptide transport via ABC system gly-met
   ATP [cytosol] + Gly-Met [extracellular space] + H2O [cytosol] => ADP [cytosol] + Gly-Met [cytosol] + H+ [cytosol] + Phosphate [cytosol]
   Genes: k141_1206_98

94. Gly-Phe ABC transporters
   ATP [cytosol] + Gly-Phe [extracellular space] + H2O [cytosol] => ADP [cytosol] + Gly-Phe [cytosol] + Phosphate [cytosol]
   Genes: k141_1206_98

95. Gly-Try ABC transporters
   ATP [cytosol] + Gly-Tyr [extracellular space] + H2O [cytosol] => ADP [cytosol] + Gly-Tyr [cytosol] + Phosphate [cytosol]
   Genes: k141_1206_98

96. Glycine transport via ABC system
   ATP [cytosol] + Glycine [periplasm] + H2O [cytosol] => ADP [cytosol] + Glycine [cytosol] + H+ [cytosol] + Phosphate [cytosol]
   Genes: (k141_229_73 and k141_229_74 and k141_229_75) or (k141_972_267 and k141_972_268 and k141_972_269 and k141_972_270)

97. Glutathione transport
   ATP [cytosol] + Reduced glutathione [extracellular space] + H2O [cytosol] => ADP [cytosol] + Reduced glutathione [cytosol] + H+ [cytosol] + Phosphate [cytosol]
   Genes: (k141_1592_115 and k141_368_186) or (k141_550_71 and k141_606_111) or (k141_606_110 and k141_606_111) or (k141_1592_112 and k141_1592_115 and k141_368_57 and k141_368_58) or (k141_1592_112 and k141_1592_115 and k141_368_57 and k141_770_54) or (k141_1592_115 and k141_229_49 and k141_368_57 and k141_368_58) or (k141_1592_115 and k141_229_49 and k141_368_57 and k141_770_54) or (k141_1592_115 and k141_368_57 and k141_368_58 and k141_368_59) or (k141_1592_115 and k141_368_57 and k141_368_59 and k141_770_54)

98. H2s transport (diffusion)
   Hydrogen sulfide [cytosol] <=> Hydrogen sulfide [extracellular space]
   Genes: none (spontaneous)

99. Bicarbonate transport via ABC
   ATP [cytosol] + H2O [cytosol] + Bicarbonate [extracellular space] => ADP [cytosol] + H+ [cytosol] + Bicarbonate [cytosol] + Phosphate [cytosol]
   Genes: k141_1375_1 and k141_559_9

100. Hexadecanoate transport via proton symport
   H+ [periplasm] + Hexadecanoate (n-C16:0) [periplasm] => H+ [cytosol] + Hexadecanoate (n-C16:0) [cytosol]
   Genes: k141_550_109

101. Heme transport via ABC system, EC 3.6.3.41
   ATP [cytosol] + H2O [cytosol] + Protoheme [extracellular space] => ADP [cytosol] + H+ [cytosol] + Protoheme [cytosol] + Phosphate [cytosol]
   Genes: k141_770_32 or (k141_859_10 and k141_859_11)

102. Hexanesulfonate transport via ABC system
   ATP [cytosol] + H2O [cytosol] + Hexanesulfonate [extracellular space] => ADP [cytosol] + H+ [cytosol] + Hexanesulfonate [cytosol] + Phosphate [cytosol]
   Genes: k141_1320_134 and k141_368_553

103. Mercury transport
   Mercury charged 2 [extracellular space] <=> Mercury charged 2 [cytosol]

104. L-histidine transport via ABC system, EC 3.6.3.21
   ATP [cytosol] + H2O [cytosol] + L-Histidine [extracellular space] => ADP [cytosol] + H+ [cytosol] + L-Histidine [cytosol] + Phosphate [cytosol]
   Genes: k141_1592_134 or k141_239_2 or k141_550_71 or k141_550_72 or k141_550_73 or k141_550_75 or k141_606_110 or k141_606_111

105. L histidine reversible transport via proton symport
   H+ [extracellular space] + L-Histidine [extracellular space] => H+ [cytosol] + L-Histidine [cytosol]
   Genes: k141_770_78

106. Hydroxymethl pyrimidine phosphate ABC transport
   4-Amino-5-hydroxymethyl-2-methylpyrimidine [extracellular space] + ATP [cytosol] + H2O [cytosol] => 4-Amino-5-hydroxymethyl-2-methylpyrimidine [cytosol] + ADP [cytosol] + H+ [cytosol] + Phosphate [cytosol]
   Genes: k141_1592_123 or k141_483_1

107. Na+/succinate symporter
   Sodium [extracellular space] + Succinate [extracellular space] => Sodium [cytosol] + Succinate [cytosol]
   Genes: k141_1005_1

108. Ydroxyphenylacetate transport in via proton symporter
   4-Hydroxyphenylacetate [extracellular space] + H+ [extracellular space] => 4-Hydroxyphenylacetate [cytosol] + H+ [cytosol]
   Genes: k141_695_188

109. Hydroquinone transport inout via proton symport
   H+ [extracellular space] + Hydroquinone [extracellular space] <=> H+ [cytosol] + Hydroquinone [cytosol]

110. Indoleacetaldehyde transport  extracellular
   Indole 3 acetaldehyde [cytosol] <=> Indole 3 acetaldehyde [extracellular space]

111. L-isoleucine transport via ABC system
   ATP [cytosol] + H2O [cytosol] + L-Isoleucine [extracellular space] => ADP [cytosol] + H+ [cytosol] + L-Isoleucine [cytosol] + Phosphate [cytosol]
   Genes: k141_1592_134 or k141_239_2 or k141_606_110 or k141_606_111 or (k141_229_72 and k141_229_73 and k141_229_74 and k141_229_75)

112. L isoleucine reversible transport via proton symport
   H+ [extracellular space] + L-Isoleucine [extracellular space] => H+ [cytosol] + L-Isoleucine [cytosol]
   Genes: k141_1320_103

113. Inositol transport in via ABC transport
   ATP [cytosol] + H2O [cytosol] + Myo-Inositol [extracellular space] => ADP [cytosol] + H+ [cytosol] + Myo-Inositol [cytosol] + Phosphate [cytosol]
   Genes: k141_368_40

114. Inositol transport in via proton symport
   H+ [extracellular space] + Myo-Inositol [extracellular space] => H+ [cytosol] + Myo-Inositol [cytosol]
   Genes: k141_1531_79 or k141_31_1 or k141_695_109

115. Inosine transport in via proton symport
   H+ [extracellular space] + Inosine [extracellular space] => H+ [cytosol] + Inosine [cytosol]
   Genes: k141_550_152

116. Isethionate transport via ABC system
   ATP [cytosol] + H2O [cytosol] + Isethionate [extracellular space] => ADP [cytosol] + H+ [cytosol] + Isethionate [cytosol] + Phosphate [cytosol]
   Genes: k141_1320_134 and k141_368_553

117. Lactose transport via ABC system (import)
   ATP [cytosol] + H2O [cytosol] + Lactose [extracellular space] => ADP [cytosol] + H+ [cytosol] + Lactose [cytosol] + Phosphate [cytosol]
   Genes: k141_368_46 or k141_368_58 or (k141_229_77 and k141_229_78)

118. Cysteate transport via ABC system
   L-Cysteate [extracellular space] + ATP [cytosol] + H2O [cytosol] => L-Cysteate [cytosol] + ADP [cytosol] + H+ [cytosol] + Phosphate [cytosol]
   Genes: k141_1320_134 and k141_368_553

119. L-leucine transport via ABC system
   ATP [cytosol] + H2O [cytosol] + L-Leucine [extracellular space] => ADP [cytosol] + H+ [cytosol] + L-Leucine [cytosol] + Phosphate [cytosol]
   Genes: k141_1592_134 or k141_239_2 or k141_606_110 or k141_606_111 or (k141_229_72 and k141_229_73 and k141_229_74 and k141_229_75)

120. L-leucine transport in via sodium symport
   L-Leucine [periplasm] + Sodium [periplasm] <=> L-Leucine [cytosol] + Sodium [cytosol]
   Genes: k141_1320_103

121. L leucine reversible transport via proton symport
   H+ [extracellular space] + L-Leucine [extracellular space] => H+ [cytosol] + L-Leucine [cytosol]
   Genes: k141_1320_103 or k141_717_1

122. Lipoate transport via proton symport
   H+ [extracellular space] + Lipoate [extracellular space] => H+ [cytosol] + Lipoate [cytosol]
   Genes: k141_1531_18 or k141_1586_2

Subsystem: Transport